Pathway: Biosynthesis of amino acids - Xanthomonas hortorum
KEGG pathway xhr01230
Organism: Xanthomonas hortorum (Prokaryotes > Bacteria > other Gammaproteobacteria > Xanthomonas)
The steps and any description are KEGG's general ones. This genome's genes are matched to them by orthology.
Class: Pathway map

This map presents a modular architecture of the biosynthesis pathways of twenty amino acids, which may be viewed as consisting of the core part and its extensions. The core part is the KEGG module for conversion of three-carbon compounds from glyceraldehyde-3P to pyruvate, together with the pathways around serine and glycine. This KEGG module is the most conserved one in the KEGG MODULE database and is found in almost all the completely sequenced genomes. The extensions are the pathways containing the reaction modules RM001, RM033, RM032, and RM002 for biosynthesis of branched-chain amino acids (left) and basic amino acids (bottom), and the pathways for biosynthesis of histidine and aromatic amino acids (top right). It is interesting to note that the so-called essential amino acids that cannot be synthesized in human and other organisms generally appear in these extensions. Furthermore, the bottom extension of basic amino acids appears to be most divergent containing multiple pathways for lysine biosynthesis and multiple gene sets for arginine biosynthesis.

## Valine/isoleucine biosynthesis, pyruvate => valine / 2-oxobutanoate => isoleucine (module M00019, complete in this genome)
1) Pyruvate => (S)-2-Acetolactate. (S)-2-Acetolactate + CO2 <=> 2 Pyruvate (R00226, EC 2.2.1.6). Catalysed by acetolactate synthase I/II/III large subunit: XJ27_20125; acetolactate synthase II small subunit: XJ27_20120.
2) (S)-2-Acetolactate <=> 3-Hydroxy-3-methyl-2-oxobutanoic acid (R05071, EC 1.1.1.86). Catalysed by ketol-acid reductoisomerase: XJ27_20130.
3) 3-Hydroxy-3-methyl-2-oxobutanoic acid => (R)-2,3-Dihydroxy-3-methylbutanoate. (R)-2,3-Dihydroxy-3-methylbutanoate + NADP+ <=> 3-Hydroxy-3-methyl-2-oxobutanoic acid + NADPH + H+ (R04440, EC 1.1.1.86). Catalysed by ketol-acid reductoisomerase: XJ27_20130.
  Alternative to steps 2-3: (S)-2-Acetolactate => (R)-2,3-Dihydroxy-3-methylbutanoate. (R)-2,3-Dihydroxy-3-methylbutanoate + NADP+ <=> (S)-2-Acetolactate + NADPH + H+ (R04439, EC 1.1.1.86). Catalysed by ketol-acid reductoisomerase: XJ27_20130.
4) (R)-2,3-Dihydroxy-3-methylbutanoate => 3-Methyl-2-oxobutanoic acid. (R)-2,3-Dihydroxy-3-methylbutanoate <=> 3-Methyl-2-oxobutanoic acid + H2O (R04441, EC 4.2.1.9). Catalysed by dihydroxy-acid dehydratase: XJ27_17540.
5) 3-Methyl-2-oxobutanoic acid <=> L-Valine. L-Valine + 2-Oxoglutarate <=> 3-Methyl-2-oxobutanoic acid + L-Glutamate (R01214, EC 2.6.1.42). Catalysed by branched-chain amino acid aminotransferase: XJ27_10785.
6) New starting compound: 2-Oxobutanoate => (S)-2-Aceto-2-hydroxybutanoate. Pyruvate + 2-Oxobutanoate <=> (S)-2-Aceto-2-hydroxybutanoate + CO2 (R08648, EC 2.2.1.6). Catalysed by acetolactate synthase I/II/III large subunit: XJ27_20125; acetolactate synthase II small subunit: XJ27_20120.
7) (S)-2-Aceto-2-hydroxybutanoate <=> (R)-3-Hydroxy-3-methyl-2-oxopentanoate (R05069, EC 1.1.1.86). Catalysed by ketol-acid reductoisomerase: XJ27_20130.
8) (R)-3-Hydroxy-3-methyl-2-oxopentanoate => (R)-2,3-Dihydroxy-3-methylpentanoate. (R)-2,3-Dihydroxy-3-methylpentanoate + NADP+ <=> (R)-3-Hydroxy-3-methyl-2-oxopentanoate + NADPH + H+ (R05068, EC 1.1.1.86). Catalysed by ketol-acid reductoisomerase: XJ27_20130.
9) (R)-2,3-Dihydroxy-3-methylpentanoate => (S)-3-Methyl-2-oxopentanoic acid. (R)-2,3-Dihydroxy-3-methylpentanoate <=> (S)-3-Methyl-2-oxopentanoic acid + H2O (R05070, EC 4.2.1.9). Catalysed by dihydroxy-acid dehydratase: XJ27_17540.
10) (S)-3-Methyl-2-oxopentanoic acid <=> L-Isoleucine. L-Isoleucine + 2-Oxoglutarate <=> (S)-3-Methyl-2-oxopentanoic acid + L-Glutamate (R02199, EC 2.6.1.42). Catalysed by branched-chain amino acid aminotransferase: XJ27_10785.

## Lysine biosynthesis, succinyl-DAP pathway, aspartate => lysine (module M00016, complete in this genome)
1) L-Aspartate => 4-Phospho-L-aspartate. ATP + L-Aspartate <=> ADP + 4-Phospho-L-aspartate (R00480, EC 2.7.2.4). Catalysed by bifunctional aspartokinase / homoserine dehydrogenase 1: XJ27_02610; bifunctional diaminopimelate decarboxylase / aspartate kinase: XJ27_01665.
2) 4-Phospho-L-aspartate => L-Aspartate 4-semialdehyde. L-Aspartate 4-semialdehyde + Orthophosphate + NADP+ <=> 4-Phospho-L-aspartate + NADPH + H+ (R02291, EC 1.2.1.11). Catalysed by aspartate-semialdehyde dehydrogenase: XJ27_07260.
3) L-Aspartate 4-semialdehyde => (2S,4S)-4-Hydroxy-2,3,4,5-tetrahydrodipicolinate. L-Aspartate 4-semialdehyde + Pyruvate <=> (2S,4S)-4-Hydroxy-2,3,4,5-tetrahydrodipicolinate + H2O (R10147, EC 4.3.3.7). Catalysed by 4-hydroxy-tetrahydrodipicolinate synthase: XJ27_02205.
4) (2S,4S)-4-Hydroxy-2,3,4,5-tetrahydrodipicolinate => 2,3,4,5-Tetrahydrodipicolinate. 2,3,4,5-Tetrahydrodipicolinate + NAD+ + H2O <=> (2S,4S)-4-Hydroxy-2,3,4,5-tetrahydrodipicolinate + NADH + H+ (R04198, EC 1.17.1.8). Catalysed by 4-hydroxy-tetrahydrodipicolinate reductase: XJ27_02825. Alternatively: 2,3,4,5-Tetrahydrodipicolinate + NADP+ + H2O <=> (2S,4S)-4-Hydroxy-2,3,4,5-tetrahydrodipicolinate + NADPH + H+ (R04199, EC 1.17.1.8). Catalysed by 4-hydroxy-tetrahydrodipicolinate reductase: XJ27_02825.
5) 2,3,4,5-Tetrahydrodipicolinate => N-Succinyl-2-L-amino-6-oxoheptanedioate. Succinyl-CoA + 2,3,4,5-Tetrahydrodipicolinate + H2O <=> CoA + N-Succinyl-2-L-amino-6-oxoheptanedioate (R04365, EC 2.3.1.117). Catalysed by 2,3,4,5-tetrahydropyridine-2,6-dicarboxylate N-succinyltransferase: XJ27_07855.
6) N-Succinyl-2-L-amino-6-oxoheptanedioate => N-Succinyl-LL-2,6-diaminoheptanedioate. N-Succinyl-LL-2,6-diaminoheptanedioate + 2-Oxoglutarate <=> N-Succinyl-2-L-amino-6-oxoheptanedioate + L-Glutamate (R04475, EC 2.6.1.17). Catalysed by acetylornithine/N-succinyldiaminopimelate aminotransferase: XJ27_20260.
7) N-Succinyl-LL-2,6-diaminoheptanedioate => LL-2,6-Diaminoheptanedioate. N-Succinyl-LL-2,6-diaminoheptanedioate + H2O <=> Succinate + LL-2,6-Diaminoheptanedioate (R02734, EC 3.5.1.18). Catalysed by succinyl-diaminopimelate desuccinylase: XJ27_07840.
8) LL-2,6-Diaminoheptanedioate <=> meso-2,6-Diaminoheptanedioate (R02735, EC 5.1.1.7). Catalysed by diaminopimelate epimerase: XJ27_19285.
9) meso-2,6-Diaminoheptanedioate => L-Lysine. meso-2,6-Diaminoheptanedioate <=> L-Lysine + CO2 (R00451, EC 4.1.1.20). Catalysed by bifunctional diaminopimelate decarboxylase / aspartate kinase: XJ27_01665.

## Histidine biosynthesis, PRPP => histidine (module M00026, complete in this genome)
1) 5-Phospho-alpha-D-ribose 1-diphosphate => 1-(5-Phospho-D-ribosyl)-ATP. 1-(5-Phospho-D-ribosyl)-ATP + Diphosphate <=> ATP + 5-Phospho-alpha-D-ribose 1-diphosphate (R01071, EC 2.4.2.17). Catalysed by ATP phosphoribosyltransferase: XJ27_02655.
2) 1-(5-Phospho-D-ribosyl)-ATP => Phosphoribosyl-AMP. 1-(5-Phospho-D-ribosyl)-ATP + H2O <=> Phosphoribosyl-AMP + Diphosphate (R04035, EC 3.6.1.31). Catalysed by phosphoribosyl-AMP cyclohydrolase / phosphoribosyl-ATP pyrophosphohydrolase: XJ27_02690.
3) Phosphoribosyl-AMP => 5-(5-Phospho-D-ribosylaminoformimino)-1-(5-phosphoribosyl)-imidazole-4-carboxamide. Phosphoribosyl-AMP + H2O <=> 5-(5-Phospho-D-ribosylaminoformimino)-1-(5-phosphoribosyl)-imidazole-4-carboxamide (R04037, EC 3.5.4.19). Catalysed by phosphoribosyl-AMP cyclohydrolase / phosphoribosyl-ATP pyrophosphohydrolase: XJ27_02690.
4) 5-(5-Phospho-D-ribosylaminoformimino)-1-(5-phosphoribosyl)-imidazole-4-carboxamide <=> N-(5'-Phospho-D-1'-ribulosylformimino)-5-amino-1-(5''-phospho-D-ribosyl)-4-imidazolecarboxamide (R04640, EC 5.3.1.16). Catalysed by phosphoribosylformimino-5-aminoimidazole carboxamide ribotide isomerase: XJ27_02680.
5) N-(5'-Phospho-D-1'-ribulosylformimino)-5-amino-1-(5''-phospho-D-ribosyl)-4-imidazolecarboxamide => D-erythro-1-(Imidazol-4-yl)glycerol 3-phosphate. N-(5'-Phospho-D-1'-ribulosylformimino)-5-amino-1-(5''-phospho-D-ribosyl)-4-imidazolecarboxamide + L-Glutamine <=> D-erythro-1-(Imidazol-4-yl)glycerol 3-phosphate + 1-(5'-Phosphoribosyl)-5-amino-4-imidazolecarboxamide + L-Glutamate (R04558, EC 4.3.2.10). Catalysed by imidazole glycerol-phosphate synthase subunit HisF: XJ27_02685; imidazole glycerol-phosphate synthase subunit HisH: XJ27_02675.
6) D-erythro-1-(Imidazol-4-yl)glycerol 3-phosphate => 3-(Imidazol-4-yl)-2-oxopropyl phosphate. D-erythro-1-(Imidazol-4-yl)glycerol 3-phosphate <=> 3-(Imidazol-4-yl)-2-oxopropyl phosphate + H2O (R03457, EC 4.2.1.19). Catalysed by imidazoleglycerol-phosphate dehydratase / histidinol-phosphatase: XJ27_02670.
7) 3-(Imidazol-4-yl)-2-oxopropyl phosphate => L-Histidinol phosphate. L-Histidinol phosphate + 2-Oxoglutarate <=> 3-(Imidazol-4-yl)-2-oxopropyl phosphate + L-Glutamate (R03243, EC 2.6.1.9). Catalysed by histidinol-phosphate aminotransferase: XJ27_01420, XJ27_02665, XJ27_20290.
8) L-Histidinol phosphate => L-Histidinol. L-Histidinol phosphate + H2O <=> L-Histidinol + Orthophosphate (R03013, EC 3.1.3.15). Catalysed by imidazoleglycerol-phosphate dehydratase / histidinol-phosphatase: XJ27_02670.
9) L-Histidinol => L-Histidinal. L-Histidinol + NAD+ <=> L-Histidinal + NADH + H+ (R03012, EC 1.1.1.23). Catalysed by histidinol dehydrogenase: XJ27_02660.
10) L-Histidinal => L-Histidine. L-Histidinal + H2O + NAD+ <=> L-Histidine + NADH + H+ (R01163, EC 1.1.1.23). Catalysed by histidinol dehydrogenase: XJ27_02660.

## Arginine biosynthesis, glutamate => acetylcitrulline => arginine (module M00845, complete in this genome)
1) L-Glutamate => N-Acetyl-L-glutamate. Acetyl-CoA + L-Glutamate <=> CoA + N-Acetyl-L-glutamate (R00259, EC 2.3.1.1). Catalysed by bifunctional N-acetylglutamate synthase/kinase: XJ27_05345.
2) N-Acetyl-L-glutamate => N-Acetyl-L-glutamate 5-phosphate. ATP + N-Acetyl-L-glutamate <=> ADP + N-Acetyl-L-glutamate 5-phosphate (R02649, EC 2.7.2.8). Catalysed by bifunctional N-acetylglutamate synthase/kinase: XJ27_05345.
3) N-Acetyl-L-glutamate 5-phosphate => N-Acetyl-L-glutamate 5-semialdehyde. N-Acetyl-L-glutamate 5-semialdehyde + Orthophosphate + NADP+ <=> N-Acetyl-L-glutamate 5-phosphate + NADPH + H+ (R03443, EC 1.2.1.38). Catalysed by N-acetyl-gamma-glutamyl-phosphate reductase: XJ27_05335.
4) N-Acetyl-L-glutamate 5-semialdehyde => N-Acetylornithine. N-Acetylornithine + 2-Oxoglutarate <=> N-Acetyl-L-glutamate 5-semialdehyde + L-Glutamate (R02283, EC 2.6.1.11). Catalysed by acetylornithine/N-succinyldiaminopimelate aminotransferase: XJ27_20260.
5) N-Acetylornithine + Carbamoyl phosphate => N-Acetyl-L-citrulline. Carbamoyl phosphate + N-Acetylornithine <=> Orthophosphate + N-Acetyl-L-citrulline (R07245, EC 2.1.3.9). Catalysed by N-acetylornithine carbamoyltransferase: XJ27_05360.
6) N-Acetyl-L-citrulline => L-Citrulline. N-Acetyl-L-citrulline + H2O <=> Acetate + L-Citrulline (R09107, EC 3.5.1.16). Catalysed by acetylornithine deacetylase: XJ27_05350.
7) L-Citrulline + L-Aspartate => N-(L-Arginino)succinate. ATP + L-Citrulline + L-Aspartate <=> AMP + Diphosphate + N-(L-Arginino)succinate (R01954, EC 6.3.4.5). Catalysed by argininosuccinate synthase: XJ27_05355.
8) N-(L-Arginino)succinate => L-Arginine + Fumarate. N-(L-Arginino)succinate <=> Fumarate + L-Arginine (R01086, EC 4.3.2.1). Catalysed by argininosuccinate lyase: XJ27_05330.

## Shikimate pathway, phosphoenolpyruvate + erythrose-4P => chorismate (module M00022, complete in this genome)
1) Phosphoenolpyruvate + D-Erythrose 4-phosphate => 2-Dehydro-3-deoxy-D-arabino-heptonate 7-phosphate. Phosphoenolpyruvate + D-Erythrose 4-phosphate + H2O <=> 2-Dehydro-3-deoxy-D-arabino-heptonate 7-phosphate + Orthophosphate (R01826, EC 2.5.1.54). Catalysed by 3-deoxy-7-phosphoheptulonate synthase: XJ27_10430, XJ27_18675.
2) 2-Dehydro-3-deoxy-D-arabino-heptonate 7-phosphate => 3-Dehydroquinate. 2-Dehydro-3-deoxy-D-arabino-heptonate 7-phosphate <=> 3-Dehydroquinate + Orthophosphate (R03083, EC 4.2.3.4). Catalysed by 3-dehydroquinate synthase: XJ27_05800.
3) 3-Dehydroquinate => 3-Dehydroshikimate. 3-Dehydroquinate <=> 3-Dehydroshikimate + H2O (R03084, EC 4.2.1.10). Catalysed by 3-dehydroquinate dehydratase I: XJ27_14720; 3-dehydroquinate dehydratase II: XJ27_18585.
4) 3-Dehydroshikimate => Shikimate. Shikimate + NADP+ <=> 3-Dehydroshikimate + NADPH + H+ (R02413, EC 1.1.1.25). Catalysed by shikimate dehydrogenase: XJ27_14030.
5) Shikimate => Shikimate 3-phosphate. ATP + Shikimate <=> ADP + Shikimate 3-phosphate (R02412, EC 2.7.1.71). Catalysed by shikimate kinase: aroK (XJ27_05795).
6) Shikimate 3-phosphate => 5-O-(1-Carboxyvinyl)-3-phosphoshikimate. Phosphoenolpyruvate + Shikimate 3-phosphate <=> Orthophosphate + 5-O-(1-Carboxyvinyl)-3-phosphoshikimate (R03460, EC 2.5.1.19). Catalysed by 3-phosphoshikimate 1-carboxyvinyltransferase: XJ27_00095.
7) 5-O-(1-Carboxyvinyl)-3-phosphoshikimate => Chorismate. 5-O-(1-Carboxyvinyl)-3-phosphoshikimate <=> Chorismate + Orthophosphate (R01714, EC 4.2.3.5). Catalysed by chorismate synthase: XJ27_07270.

## Tryptophan biosynthesis, chorismate => tryptophan (module M00023, complete in this genome)
1) Chorismate => Anthranilate. Chorismate + Ammonia <=> Anthranilate + Pyruvate + H2O (R00985, EC 4.1.3.27). Catalysed by anthranilate synthase component I: XJ27_18125; anthranilate synthase component II: XJ27_18305. Alternatively: Chorismate + L-Glutamine <=> Anthranilate + Pyruvate + L-Glutamate (R00986, EC 4.1.3.27). Catalysed by anthranilate synthase component I: XJ27_18125; anthranilate synthase component II: XJ27_18305.
2) Anthranilate => N-(5-Phospho-D-ribosyl)anthranilate. N-(5-Phospho-D-ribosyl)anthranilate + Diphosphate <=> Anthranilate + 5-Phospho-alpha-D-ribose 1-diphosphate (R01073, EC 2.4.2.18). Catalysed by anthranilate phosphoribosyltransferase: XJ27_18315.
3) N-(5-Phospho-D-ribosyl)anthranilate <=> 1-(2-Carboxyphenylamino)-1-deoxy-D-ribulose 5-phosphate (R03509, EC 5.3.1.24). Catalysed by phosphoribosylanthranilate isomerase: XJ27_07240.
4) 1-(2-Carboxyphenylamino)-1-deoxy-D-ribulose 5-phosphate => Indoleglycerol phosphate. 1-(2-Carboxyphenylamino)-1-deoxy-D-ribulose 5-phosphate <=> Indoleglycerol phosphate + CO2 + H2O (R03508, EC 4.1.1.48). Catalysed by indole-3-glycerol phosphate synthase: trpC (XJ27_18320).
5) Indoleglycerol phosphate => L-Tryptophan. L-Serine + Indoleglycerol phosphate <=> L-Tryptophan + D-Glyceraldehyde 3-phosphate + H2O (R02722, EC 4.2.1.20). Catalysed by tryptophan synthase alpha chain: XJ27_07220; tryptophan synthase beta chain: XJ27_07230.

## Glycolysis, core module involving three-carbon compounds (module M00002, complete in this genome)
1) Glycerone phosphate <=> D-Glyceraldehyde 3-phosphate. D-Glyceraldehyde 3-phosphate <=> Glycerone phosphate (R01015, EC 5.3.1.1). Catalysed by triosephosphate isomerase (TIM): XJ27_07170.
2) D-Glyceraldehyde 3-phosphate <=> 3-Phospho-D-glyceroyl phosphate. D-Glyceraldehyde 3-phosphate + Orthophosphate + NAD+ <=> 3-Phospho-D-glyceroyl phosphate + NADH + H+ (R01061, EC 1.2.1.12). Catalysed by glyceraldehyde 3-phosphate dehydrogenase (phosphorylating): XJ27_20635.
3) 3-Phospho-D-glyceroyl phosphate <=> 3-Phospho-D-glycerate. ATP + 3-Phospho-D-glycerate <=> ADP + 3-Phospho-D-glyceroyl phosphate (R01512, EC 2.7.2.3). Catalysed by phosphoglycerate kinase: XJ27_20655.
4) 3-Phospho-D-glycerate <=> 2-Phospho-D-glycerate. 2-Phospho-D-glycerate <=> 3-Phospho-D-glycerate (R01518, EC 5.4.2.11). Catalysed by 2,3-bisphosphoglycerate-dependent phosphoglycerate mutase: gpmA (XJ27_00400).
5) 2-Phospho-D-glycerate <=> Phosphoenolpyruvate. 2-Phospho-D-glycerate <=> Phosphoenolpyruvate + H2O (R00658, EC 4.2.1.11). Catalysed by enolase 1/2/3: XJ27_02005.
6) Phosphoenolpyruvate => Pyruvate. ATP + Pyruvate <=> ADP + Phosphoenolpyruvate (R00200, EC 2.7.1.40). Catalysed by pyruvate kinase: XJ27_20665.

## Threonine biosynthesis, aspartate => homoserine => threonine (module M00018, complete in this genome)
1) L-Aspartate => 4-Phospho-L-aspartate. Reaction R00480 (XJ27_02610, XJ27_01665), as in step 1 of module M00016.
2) 4-Phospho-L-aspartate => L-Aspartate 4-semialdehyde. Reaction R02291 (XJ27_07260), as in step 2 of module M00016.
3) L-Aspartate 4-semialdehyde => L-Homoserine. L-Homoserine + NAD+ <=> L-Aspartate 4-semialdehyde + NADH + H+ (R01773, EC 1.1.1.3). Catalysed by homoserine dehydrogenase: XJ27_21980; bifunctional aspartokinase / homoserine dehydrogenase 1: XJ27_02610. Alternatively: L-Homoserine + NADP+ <=> L-Aspartate 4-semialdehyde + NADPH + H+ (R01775, EC 1.1.1.3). Catalysed by homoserine dehydrogenase: XJ27_21980; bifunctional aspartokinase / homoserine dehydrogenase 1: XJ27_02610.
4) L-Homoserine => O-Phospho-L-homoserine. ATP + L-Homoserine <=> ADP + O-Phospho-L-homoserine (R01771, EC 2.7.1.39). Catalysed by homoserine kinase: XJ27_02615.
5) O-Phospho-L-homoserine => L-Threonine. O-Phospho-L-homoserine + H2O <=> L-Threonine + Orthophosphate (R01466, EC 4.2.3.1). Catalysed by threonine synthase: XJ27_02625.

## Pentose phosphate pathway, non-oxidative phase, fructose-6P => ribose-5P (module M00007, complete in this genome)
1) D-Fructose 6-phosphate + D-Glyceraldehyde 3-phosphate <=> D-Erythrose 4-phosphate + D-Xylulose 5-phosphate (R01067, EC 2.2.1.1). Catalysed by transketolase: XJ27_20525.
2) D-Erythrose 4-phosphate + D-Fructose 6-phosphate <=> Sedoheptulose 7-phosphate + D-Glyceraldehyde 3-phosphate. Sedoheptulose 7-phosphate + D-Glyceraldehyde 3-phosphate <=> D-Erythrose 4-phosphate + D-Fructose 6-phosphate (R08575, EC 2.2.1.2). Catalysed by transaldolase: XJ27_10880.
3) Sedoheptulose 7-phosphate + D-Glyceraldehyde 3-phosphate <=> D-Ribose 5-phosphate + D-Xylulose 5-phosphate (R01641, EC 2.2.1.1). Catalysed by transketolase: XJ27_20525.
4) D-Xylulose 5-phosphate <=> D-Ribulose 5-phosphate. D-Ribulose 5-phosphate <=> D-Xylulose 5-phosphate (R01529, EC 5.1.3.1). Catalysed by ribulose-phosphate 3-epimerase: XJ27_18110.
5) D-Ribulose 5-phosphate <=> D-Ribose 5-phosphate. D-Ribose 5-phosphate <=> D-Ribulose 5-phosphate (R01056, EC 5.3.1.6). Catalysed by ribose 5-phosphate isomerase B: XJ27_16535.

## Citrate cycle, first carbon oxidation, oxaloacetate => 2-oxoglutarate (module M00010, complete in this genome)
1) Oxaloacetate + Acetyl-CoA => Citrate. Citrate + CoA <=> Acetyl-CoA + H2O + Oxaloacetate (R00351, EC 2.3.3.1, 2.3.3.5). Catalysed by citrate synthase: XJ27_20450; 2-methylcitrate synthase: XJ27_09525.
2) Citrate => Isocitrate. Citrate <=> cis-Aconitate + H2O (R01325, EC 4.2.1.3). Catalysed by aconitate hydratase 2 / 2-methylisocitrate dehydratase: XJ27_02930; aconitate hydratase A / 2-methylisocitrate dehydratase: XJ27_02915. Then: Isocitrate <=> cis-Aconitate + H2O (R01900, EC 4.2.1.3). Catalysed by aconitate hydratase 2 / 2-methylisocitrate dehydratase: XJ27_02930; aconitate hydratase A / 2-methylisocitrate dehydratase: XJ27_02915. Alternatively: Citrate <=> Isocitrate (R01324, EC 4.2.1.3). Catalysed by aconitate hydratase 2 / 2-methylisocitrate dehydratase: XJ27_02930; aconitate hydratase A / 2-methylisocitrate dehydratase: XJ27_02915.
3) Isocitrate => 2-Oxoglutarate. Isocitrate + NADP+ <=> Oxalosuccinate + NADPH + H+ (R01899, EC 1.1.1.42). Catalysed by isocitrate dehydrogenase: XJ27_13245. Then: Oxalosuccinate <=> 2-Oxoglutarate + CO2 (R00268, EC 1.1.1.42). Catalysed by isocitrate dehydrogenase: XJ27_13245. Alternatively: Isocitrate + NADP+ <=> 2-Oxoglutarate + CO2 + NADPH + H+ (R00267, EC 1.1.1.42). Catalysed by isocitrate dehydrogenase: XJ27_13245. Alternatively: Isocitrate + NAD+ <=> 2-Oxoglutarate + CO2 + NADH + H+ (R00709, EC 1.1.1.41). Catalysed by isocitrate dehydrogenase (NAD+): XJ27_10205.

## Serine biosynthesis, glycerate-3P => serine (module M00020, complete in this genome)
1) 3-Phospho-D-glycerate <=> 3-Phosphonooxypyruvate. 3-Phospho-D-glycerate + NAD+ <=> 3-Phosphonooxypyruvate + NADH + H+ (R01513, EC 1.1.1.95). Catalysed by D-3-phosphoglycerate dehydrogenase / 2-oxoglutarate reductase: XJ27_02755, XJ27_15710.
2) 3-Phosphonooxypyruvate <=> O-Phospho-L-serine. O-Phospho-L-serine + 2-Oxoglutarate <=> 3-Phosphonooxypyruvate + L-Glutamate (R04173, EC 2.6.1.52). Catalysed by phosphoserine aminotransferase: XJ27_00085.
3) O-Phospho-L-serine => L-Serine. O-Phospho-L-serine + H2O <=> L-Serine + Orthophosphate (R00582, EC 3.1.3.3). Catalysed by phosphoserine phosphatase: XJ27_04465.

## Phenylalanine biosynthesis, chorismate => phenylpyruvate => phenylalanine (module M00024, complete in this genome)
1) Chorismate <=> Prephenate (R01715, EC 5.4.99.5). Catalysed by chorismate mutase: XJ27_12325; chorismate mutase / prephenate dehydratase: XJ27_00090.
2) Prephenate => Phenylpyruvate. Prephenate <=> Phenylpyruvate + H2O + CO2 (R01373, EC 4.2.1.51, 4.2.1.91). Catalysed by cyclohexadienyl dehydratase: XJ27_19085; chorismate mutase / prephenate dehydratase: XJ27_00090.
3) Phenylpyruvate => L-Phenylalanine. L-Phenylalanine + 2-Oxoglutarate <=> Phenylpyruvate + L-Glutamate (R00694, EC 2.6.1.57, 2.6.1.9). Catalysed by histidinol-phosphate aminotransferase: XJ27_01420, XJ27_02665, XJ27_20290; aromatic-amino-acid transaminase: XJ27_16205.

## Tyrosine biosynthesis, chorismate => HPP => tyrosine (module M00025, complete in this genome)
1) Chorismate => Prephenate. Reaction R01715 (XJ27_12325, XJ27_00090), as in step 1 of module M00024.
2) Prephenate => 3-(4-Hydroxyphenyl)pyruvate. Prephenate + NAD+ <=> 3-(4-Hydroxyphenyl)pyruvate + CO2 + NADH + H+ (R01728, EC 1.3.1.12). Catalysed by prephenate dehydrogenase: XJ27_00945.
3) 3-(4-Hydroxyphenyl)pyruvate => L-Tyrosine. L-Tyrosine + 2-Oxoglutarate <=> 3-(4-Hydroxyphenyl)pyruvate + L-Glutamate (R00734, EC 2.6.1.57, 2.6.1.9). Catalysed by histidinol-phosphate aminotransferase: XJ27_01420, XJ27_02665, XJ27_20290; aromatic-amino-acid transaminase: XJ27_16205.

## Proline biosynthesis, glutamate => proline (module M00015, complete in this genome)
1) L-Glutamate => L-Glutamyl 5-phosphate. ATP + L-Glutamate <=> ADP + L-Glutamyl 5-phosphate (R00239, EC 2.7.2.11). Catalysed by glutamate 5-kinase: XJ27_05315.
2) L-Glutamyl 5-phosphate => L-Glutamate 5-semialdehyde. L-Glutamate 5-semialdehyde + Orthophosphate + NADP+ <=> L-Glutamyl 5-phosphate + NADPH + H+ (R03313, EC 1.2.1.41). Catalysed by glutamate-5-semialdehyde dehydrogenase: XJ27_05310.
3) L-Glutamate 5-semialdehyde => (S)-1-Pyrroline-5-carboxylate. L-Glutamate 5-semialdehyde <=> (S)-1-Pyrroline-5-carboxylate + H2O (R03314). Non-enzymatic.
4) (S)-1-Pyrroline-5-carboxylate => L-Proline. L-Proline + NADP+ <=> (S)-1-Pyrroline-5-carboxylate + NADPH + H+ (R01251, EC 1.5.1.2). Catalysed by pyrroline-5-carboxylate reductase: XJ27_01600.

## Cysteine biosynthesis, homocysteine + serine => cysteine (module M00338, complete in this genome)
1) L-Serine + L-Homocysteine => L-Cystathionine. L-Serine + L-Homocysteine <=> L-Cystathionine + H2O (R01290, EC 4.2.1.22). Catalysed by cystathionine beta-synthase: XJ27_12105.
2) L-Cystathionine => L-Cysteine. L-Cystathionine + H2O <=> L-Cysteine + Ammonia + 2-Oxobutanoate (R01001, EC 4.4.1.1). Catalysed by cystathionine gamma-lyase: XJ27_12100.

## Methionine biosynthesis, aspartate => homoserine => methionine (module M00017, partly present)
1) L-Aspartate => 4-Phospho-L-aspartate. Reaction R00480 (XJ27_02610, XJ27_01665), as in step 1 of module M00016.
2) 4-Phospho-L-aspartate => L-Aspartate 4-semialdehyde. Reaction R02291 (XJ27_07260), as in step 2 of module M00016.
3) L-Aspartate 4-semialdehyde => L-Homoserine. Reaction R01773 (XJ27_21980, XJ27_02610), as in step 3 of module M00018. Alternatively: Reaction R01775 (XJ27_21980, XJ27_02610), as in step 3 of module M00018.
4) L-Homoserine => O-Succinyl-L-homoserine. Succinyl-CoA + L-Homoserine <=> CoA + O-Succinyl-L-homoserine (R01777, EC 2.3.1.46). Catalysed by homoserine O-acetyltransferase/O-succinyltransferase: XJ27_05255, XJ27_21970.
5) O-Succinyl-L-homoserine => L-Cystathionine. O-Succinyl-L-homoserine + L-Cysteine <=> L-Cystathionine + Succinate (R03260, EC 2.5.1.48). Catalysed by cystathionine gamma-synthase: XJ27_21975.
6) From the product of step 3: L-Homoserine => O-Phospho-L-homoserine. Reaction R01771 (XJ27_02615), as in step 4 of module M00018.
7) O-Phospho-L-homoserine => L-Cystathionine. Reaction R13363. No gene is listed for this step.
8) L-Cystathionine => L-Homocysteine. Reaction R01286. No gene is listed for this step.
9) L-Homocysteine => L-Methionine. 5-Methyltetrahydrofolate + L-Homocysteine <=> Tetrahydrofolate + L-Methionine (R00946, EC 2.1.1.13). Catalysed by 5-methyltetrahydrofolate--homocysteine methyltransferase: XJ27_01125, XJ27_01130. Alternatively: 5-Methyltetrahydropteroyltri-L-glutamate + L-Homocysteine <=> Tetrahydropteroyltri-L-glutamate + L-Methionine (R04405, EC 2.1.1.14). Catalysed by 5-methyltetrahydropteroyltriglutamate--homocysteine methyltransferase: XJ27_17425.

## Isoleucine biosynthesis, pyruvate => 2-oxobutanoate (module M00535, partly present)
1) Pyruvate => (R)-2-Methylmalate. Reaction R07399. No gene is listed for this step.
2) (R)-2-Methylmalate => 2-Methylmaleate. (R)-2-Methylmalate <=> 2-Methylmaleate + H2O (R03896, EC 4.2.1.35). Catalysed by 3-isopropylmalate/(R)-2-methylmalate dehydratase large subunit: XJ27_20090; 3-isopropylmalate/(R)-2-methylmalate dehydratase small subunit: XJ27_20095.
3) 2-Methylmaleate => D-erythro-3-Methylmalate. 2-Methylmaleate + H2O <=> D-erythro-3-Methylmalate (R03898, EC 4.2.1.35). Catalysed by 3-isopropylmalate/(R)-2-methylmalate dehydratase large subunit: XJ27_20090; 3-isopropylmalate/(R)-2-methylmalate dehydratase small subunit: XJ27_20095.
4) D-erythro-3-Methylmalate => 2-Oxobutanoate. 2-Oxobutanoate + CO2 + NADH + H+ <=> D-erythro-3-Methylmalate + NAD+ (R00994, EC 1.1.1.85). Catalysed by 3-isopropylmalate dehydrogenase: XJ27_20105.

## Further reactions
  L-Threonine => 2-Oxobutanoate. L-Threonine <=> 2-Oxobutanoate + Ammonia (R00996, EC 4.3.1.19). Catalysed by threonine dehydratase: XJ27_17710, XJ27_20115.
  L-Methionine => S-Adenosyl-L-methionine. Orthophosphate + Diphosphate + S-Adenosyl-L-methionine <=> ATP + L-Methionine + H2O (R00177, EC 2.5.1.6). Catalysed by S-adenosylmethionine synthetase: XJ27_11290.
  N-Acetylornithine => L-Ornithine. N-Acetylornithine + H2O <=> Acetate + L-Ornithine (R00669, EC 3.5.1.16). Catalysed by acetylornithine deacetylase: XJ27_05350.
  L-Arginine => L-Ornithine + Urea. L-Arginine + H2O <=> L-Ornithine + Urea (R00551, EC 3.5.3.1). Catalysed by arginase: XJ27_13910.
  D-Fructose 6-phosphate <=> D-Fructose 1,6-bisphosphate. ATP + D-Fructose 6-phosphate <=> ADP + D-Fructose 1,6-bisphosphate (R00756, EC 2.7.1.11). Catalysed by ATP-dependent phosphofructokinase / diphosphate-dependent phosphofructokinase: XJ27_20205.
  D-Fructose 1,6-bisphosphate <=> D-Glyceraldehyde 3-phosphate. D-Fructose 1,6-bisphosphate <=> Glycerone phosphate + D-Glyceraldehyde 3-phosphate (R01068, EC 4.1.2.13). Catalysed by fructose-bisphosphate aldolase, class I: XJ27_20670.
  Prephenate => L-Arogenate. Oxaloacetate + L-Arogenate <=> L-Aspartate + Prephenate (R01731, EC 2.6.1.57). Catalysed by aromatic-amino-acid transaminase: XJ27_16205.
  L-Arogenate => L-Phenylalanine. L-Arogenate <=> L-Phenylalanine + H2O + CO2 (R00691, EC 4.2.1.51, 4.2.1.91). Catalysed by cyclohexadienyl dehydratase: XJ27_19085; chorismate mutase / prephenate dehydratase: XJ27_00090.
  O-Acetyl-L-serine + Hydrogen sulfide => L-Cysteine. O-Acetyl-L-serine + Hydrogen sulfide <=> L-Cysteine + Acetate (R00897, EC 2.5.1.47). Catalysed by cysteine synthase: XJ27_12220, XJ27_20685.
  D-Ribose 5-phosphate => 5-Phospho-alpha-D-ribose 1-diphosphate. ATP + D-Ribose 5-phosphate <=> AMP + 5-Phospho-alpha-D-ribose 1-diphosphate (R01049, EC 2.7.6.1). Catalysed by ribose-phosphate pyrophosphokinase: XJ27_10680.
  3-Methyl-2-oxobutanoic acid => alpha-Isopropylmalate. alpha-Isopropylmalate + CoA <=> Acetyl-CoA + 3-Methyl-2-oxobutanoic acid + H2O (R01213, EC 2.3.3.13). Catalysed by 2-isopropylmalate synthase: XJ27_20110.
  alpha-Isopropylmalate => (2R,3S)-3-Isopropylmalate. (2R,3S)-3-Isopropylmalate <=> alpha-Isopropylmalate (R10170, EC 4.2.1.33). Catalysed by 3-isopropylmalate/(R)-2-methylmalate dehydratase large subunit: XJ27_20090; 3-isopropylmalate/(R)-2-methylmalate dehydratase small subunit: XJ27_20095.
  (2R,3S)-3-Isopropylmalate => 4-Methyl-2-oxopentanoate. (2R,3S)-3-Isopropylmalate + NAD+ <=> 4-Methyl-2-oxopentanoate + CO2 + NADH + H+ (R10052, EC 1.1.1.85). Catalysed by 3-isopropylmalate dehydrogenase: XJ27_20105.
  L-Aspartate => L-Asparagine. ATP + L-Aspartate + L-Glutamine + H2O <=> AMP + Diphosphate + L-Asparagine + L-Glutamate (R00578, EC 6.3.5.4). Catalysed by asparagine synthase (glutamine-hydrolysing): XJ27_07620, XJ27_18985.
  L-Glutamate => L-Glutamine. ATP + L-Glutamate + Ammonia <=> ADP + Orthophosphate + L-Glutamine (R00253, EC 6.3.1.2). Catalysed by glutamine synthetase: XJ27_06125, XJ27_06135, XJ27_16705.
  L-Glutamine => L-Glutamate. 2 L-Glutamate + NADP+ <=> L-Glutamine + 2-Oxoglutarate + NADPH + H+ (R00114, EC 1.4.1.13). Catalysed by glutamate synthase (NADPH) large chain: XJ27_15775; glutamate synthase (NADPH) small chain: XJ27_15770.
  Glycine <=> L-Serine. 5,10-Methylenetetrahydrofolate + Glycine + H2O <=> Tetrahydrofolate + L-Serine (R00945, EC 2.1.2.1). Catalysed by glycine hydroxymethyltransferase: glyA (XJ27_11655).
  L-Serine => Pyruvate. L-Serine <=> Pyruvate + Ammonia (R00220, EC 4.3.1.17, 4.3.1.19). Catalysed by L-serine dehydratase: XJ27_21990; threonine dehydratase: XJ27_17710, XJ27_20115.
  2-Oxoglutarate <=> L-Glutamate. L-Alanine + 2-Oxoglutarate <=> Pyruvate + L-Glutamate (R00258, EC 2.6.1.2). Catalysed by alanine-synthesizing transaminase: XJ27_19900.
  (S)-1-Pyrroline-5-carboxylate => L-Proline. L-Proline + NAD+ <=> (S)-1-Pyrroline-5-carboxylate + NADH + H+ (R01248, EC 1.5.1.2). Catalysed by pyrroline-5-carboxylate reductase: XJ27_01600.
  O-Phospho-L-serine => L-Cysteine. O-Phospho-L-serine + Hydrogen sulfide <=> L-Cysteine + Orthophosphate (R07274, EC 2.5.1.47). Catalysed by cysteine synthase: XJ27_12220, XJ27_20685.
  L-Phenylalanine => L-Tyrosine. Tetrahydrobiopterin + L-Phenylalanine + Oxygen <=> Dihydrobiopterin + L-Tyrosine + H2O (R01795, EC 1.14.16.1). Catalysed by phenylalanine-4-hydroxylase: XJ27_16560.
  L-Histidinol => L-Histidine. L-Histidinol + 2 NAD+ + H2O <=> L-Histidine + 2 NADH + 2 H+ (R01158, EC 1.1.1.23). Catalysed by histidinol dehydrogenase: XJ27_02660.
  L-Leucine <=> 4-Methyl-2-oxopentanoate. L-Leucine + 2-Oxoglutarate <=> 4-Methyl-2-oxopentanoate + L-Glutamate (R01090, EC 2.6.1.42). Catalysed by branched-chain amino acid aminotransferase: XJ27_10785.

## Modules complete in this genome
  Valine/isoleucine biosynthesis, pyruvate => valine / 2-oxobutanoate => isoleucine (M00019)
  Serine biosynthesis, glycerate-3P => serine (M00020)
  Shikimate pathway, phosphoenolpyruvate + erythrose-4P => chorismate (M00022)
  Tryptophan biosynthesis, chorismate => tryptophan (M00023)
  Phenylalanine biosynthesis, chorismate => phenylpyruvate => phenylalanine (M00024)
  Tyrosine biosynthesis, chorismate => HPP => tyrosine (M00025)
  Histidine biosynthesis, PRPP => histidine (M00026)
  Ornithine biosynthesis, glutamate => ornithine (M00028)
  Cysteine biosynthesis, homocysteine + serine => cysteine (M00338)
  Citrate cycle, first carbon oxidation, oxaloacetate => 2-oxoglutarate (M00010)
  Glycolysis, core module involving three-carbon compounds (M00002)
  PRPP biosynthesis, ribose-5P => PRPP (M00005)
  Pentose phosphate pathway, non-oxidative phase, fructose-6P => ribose-5P (M00007)
  Proline biosynthesis, glutamate => proline (M00015)
  Lysine biosynthesis, succinyl-DAP pathway, aspartate => lysine (M00016)
  Threonine biosynthesis, aspartate => homoserine => threonine (M00018)
  Isoleucine biosynthesis, threonine => 2-oxobutanoate => isoleucine (M00570)
  Leucine biosynthesis, 2-oxoisovalerate => 2-oxoisocaproate (M00432)
  Arginine biosynthesis, glutamate => acetylcitrulline => arginine (M00845)
